AGORA2 Coprococcus nov ERR2221394: Nucleotide salvage pathway
Organism: Coprococcus nov ERR2221394
3 reactions and 2 genes.

reaction | equation | compartment | EC | gene rule | PMID
Guanine Phosphoribosyltransferase | Guanine + 5-Phospho-alpha-D-ribose 1-diphosphate => GMP + Diphosphate | cytosol | 2.4.2.22, 2.4.2.7, 2.4.2.8 | ERR2221394.contigs.RAST.CDS.2957 | -
Hypoxanthine Phosphoribosyltransferase (Hypoxanthine) | Hypoxanthine + 5-Phospho-alpha-D-ribose 1-diphosphate => IMP + Diphosphate | cytosol | 2.4.2.8 | ERR2221394.contigs.RAST.CDS.2957 | -
uracil phosphoribosyltransferase | 5-Phospho-alpha-D-ribose 1-diphosphate + uracil => Diphosphate + UMP | cytosol | 2.4.2.9 | ERR2221394.contigs.RAST.CDS.1874 and unknown gene | -

Genes: ERR2221394.contigs.RAST.CDS.2957, ERR2221394.contigs.RAST.CDS.1874